One subsystem of Gut microbiome atlas model msp_0706, a genome-scale metabolic model of Dorea sp. Marseille-P4003 (metagenomic species pangenome msp_0706): 5 reactions.
The model file names no subsystems; reactions are grouped by the subsystem or pathway that their identifiers have in BiGG, VMH, KEGG or MetaCyc, so a group may be only a fragment of its pathway.

1. Chloroacetaldehyde:NAD+ oxidoreductase, EC 1.2.1.3
   H2O + NAD + 2-Chloroethanal → NADH + 2 H+ + Chloroacetic acid  (cytosol)

2. trans-3-Chloro-2-propene-1-ol:NAD+ oxidoreductase, EC 1.1.1.1
   NAD + trans-3-Chloro-2-propene-1-ol ⇌ NADH + H+ + 3-Chloroallyl aldehyde  (cytosol)

3. rxn03552, EC 1.2.1.3
   H2O + 3-Chloroallyl aldehyde → 3 H+ + trans-3-Chloroacrylic acid  (cytosol)

4. cis-3-Chloro-2-propene-1-ol:NAD+ oxidoreductase, EC 1.1.1.1
   NAD + cis-3-Chloro-2-propene-1-ol ⇌ NADH + H+ + cis-3-Chloroallyl aldehyde  (cytosol)

5. rxn06890, EC 1.2.1.3
   H2O + cis-3-Chloroallyl aldehyde → 3 H+ + cis-3-Chloroacrylic acid  (cytosol)

Subsystem: Chloroalkane and chloroalkene degradation